Phenylalanine metabolism in Streptococcus pneumoniae GA41277
Subsystem of AGORA2 Streptococcus pneumoniae GA41277, a genome-scale metabolic model of Streptococcus pneumoniae GA41277, version 2.01. It holds 11 reactions and 12 genes.

reaction | equation | compartment | EC | gene rule | PMID
3-deoxy-D-arabino-heptulosonate 7-phosphate synthetase | D-Erythrose 4-phosphate + H2O + Phosphoenolpyruvate → 2-Dehydro-3-deoxy-D-arabino-heptonate 7-phosphate + phosphate | cytosol | 4.1.2.15 | unknown genes and (SPAR67_RS11780 or SPAR67_RS11775) | -
3-dehydroquinate synthase | 2-Dehydro-3-deoxy-D-arabino-heptonate 7-phosphate → 3-Dehydroquinate + phosphate | cytosol | 4.2.3.4 | SPAR67_RS10015 | -
3-dehydroquinate dehydratase, irreversible | 3-Dehydroquinate → 3-Dehydroshikimate + H2O | cytosol | 4.2.1.10 | SPAR67_RS10025 | -
shikimate dehydrogenase | 3-Dehydroshikimate + H+ + NADPH ⇌ NADP+ + Shikimate | cytosol | 1.1.1.25 | SPAR67_RS10020 | -
shikimate kinase | ATP + Shikimate → ADP + H+ + Shikimate 5-phosphate | cytosol | 2.7.1.71 | 760808.3.1320_1.peg | -
3-phosphoshikimate 1-carboxyvinyltransferase | Phosphoenolpyruvate + Shikimate 5-phosphate ⇌ 5-O-(1-Carboxyvinyl)-3-phosphoshikimate + phosphate | cytosol | 2.5.1.19 | 760808.3.1321_6.peg | -
chorismate synthase | 5-O-(1-Carboxyvinyl)-3-phosphoshikimate → chorismate + phosphate | cytosol | 4.2.3.5 | 760808.3.1324_9.peg | -
chorismate mutase | chorismate → Prephenate | cytosol | 5.4.99.5 | 760808.3.1265_10.peg | -
L-arogenate:2-oxoglutarate aminotransferase | L-Arogenate + Oxaloacetate ⇌ L-aspartate + Prephenate | cytosol | 2.6.1.57 | 760808.3.1495_21.peg or 760808.3.39_18.peg | -
prephenate dehydratase | H+ + Prephenate → CO2 + H2O + keto-phenylpyruvate | cytosol | 4.2.1.51 | 760808.3.1319_13.peg | -
Phenylalanine Transaminase | 2-Oxoglutarate + L-phenylalanine ⇌ L-glutamate + keto-phenylpyruvate | cytosol | 2.6.1.1, 2.6.1.42, 2.6.1.5, 2.6.1.57, 2.6.1.58, 2.6.1.9 | 760808.3.1495_21.peg or 760808.3.39_18.peg | -